Citric acid cycle in Bifidobacterium animalis lactis V9
Subsystem of AGORA 1.03 Bifidobacterium animalis lactis V9, a genome-scale metabolic model of Bifidobacterium animalis lactis V9. It holds 16 reactions and 7 genes.

reaction | equation | compartment | EC | gene rule | PMID
ACONT: Aconitase | Citrate <-> Isocitrate | cytosol | 4.2.1.3 | 573236.5.peg.1146 | -
ACONTb: aconitase (half-reaction B, Isocitrate hydro-lyase) | cis-Aconitate + H2O <-> Isocitrate | cytosol | 4.2.1.3 | 573236.5.peg.1146 | -
ICDHy: Isocitrate Dehydrogenase (NADP) | Isocitrate + NADP+ -> 2-Oxoglutarate + CO2 + NADPH | cytosol | - | 573236.5.peg.780 | -
ACONTa: aconitase (half-reaction A, Citrate hydro-lyase) | Citrate <-> cis-Aconitate + H2O | cytosol | 4.2.1.3 | 573236.5.peg.1146 | -
OAASr: Oxaloacetate synthase, reversible | Citrate + CoA + H+ <-> Acetyl-CoA + H2O + Oxaloacetate | cytosol | - | 573236.5.peg.551 | -
MDH: Malate Dehydrogenase | (S)-malate(2-) + NAD+ <-> H+ + NADH + Oxaloacetate | cytosol | 1.1.1.299, 1.1.1.37 | - | -
PPCK: phosphoenolpyruvate carboxykinase | ATP + Oxaloacetate -> ADP + CO2 + Phosphoenolpyruvate | cytosol | 4.1.1.49 | - | -
SUCD4: succinate dehyrdogenase | FADH2 + Ubiquinone-8 <-> FAD + Ubiquinol-8 | cytosol | - | 573236.5.peg.1079 and 573236.5.peg.1078 | -
FRD2: fumarate reductase | Fumarate + Menaquinol 8 -> Menaquinone 8 + Succinate | cytosol | - | (573236.5.peg.1079 and 573236.5.peg.1078) or 573236.5.peg.1078 | -
SUCDimq: succinate dehydrogenase (irreversible) (menaquinone8) | Menaquinone 8 + Succinate -> Fumarate + Menaquinol 8 | cytosol | - | 573236.5.peg.1078 and 573236.5.peg.1079 | -
FRD3: fumarate reductase | 2-Demethylmenaquinol 8 + Fumarate -> 2-Demethylmenaquinone 8 + Succinate | cytosol | 1.3.99.1 | (573236.5.peg.1079 and 573236.5.peg.1078) or 573236.5.peg.1078 | -
SUCD1: succinate dehydrogenase | FAD + Succinate <-> FADH2 + Fumarate | cytosol | 1.3.5.1 | 573236.5.peg.1079 and 573236.5.peg.1078 | -
FRD7: fumarate reductase | Fumarate + Ubiquinol-8 -> Ubiquinone-8 + Succinate | cytosol | - | - | -
SUCDi: succinate dehydrogenase (irreversible) | Ubiquinone-8 + Succinate -> Fumarate + Ubiquinol-8 | cytosol | - | (573236.5.peg.1079 and 573236.5.peg.1078) or 573236.5.peg.1078 | -
FUM: Fumarase | Fumarate + H2O <-> (S)-malate(2-) | cytosol | 4.2.1.2 | - | -
SUCOAS: succinyl-CoA synthetase (ADP-forming) | ATP + CoA + Succinate <-> ADP + phosphate + Succinyl-CoA | cytosol | 6.2.1.5 | 573236.5.peg.826 and 573236.5.peg.827 | -